# Nitrogen cycle - Acidithiobacillus sp. M4-SHS-6
KEGG pathway acms01310
Organism: Acidithiobacillus sp. M4-SHS-6 (Prokaryotes > Bacteria > other Pseudomonadota > Acidithiobacillus)
Derived from the reference map by orthology, which does not show that the pathway is active here.
Only part of this genome's gene assignments is listed here.
Class: Pathway map

Reactions
* Nitrogen => Ammonia. 16 ATP + Nitrogen + 8 Reduced ferredoxin + 8 H+ + 16 H2O <=> 16 Orthophosphate + 16 ADP + 8 Oxidized ferredoxin + 2 Ammonia + Hydrogen (R05185, EC 1.18.6.1). Catalysed by nitrogenase molybdenum-iron protein alpha chain: nifD (ACJU26_06765); nitrogenase iron protein NifH: nifH (ACJU26_06770).
* Nitrate => Nitrite. Nitrite + Acceptor + H2O <=> Nitrate + Reduced acceptor (R00798, EC 1.7.99.-). Catalysed by nitrate reductase / nitrite oxidoreductase, beta subunit: narH (ACJU26_04745); nitrate reductase gamma subunit: narI (ACJU26_04735).
* Nitrate => Nitrite. Nitrate + Hydroquinone <=> Nitrite + Quinone + H2O (R09497, EC 1.7.5.1). Catalysed by nitrate reductase / nitrite oxidoreductase, beta subunit: narH; nitrate reductase gamma subunit: narI.
